Porphyrin and chlorophyll metabolism in Bacteroidales bacterium UBA2295
Subsystem of 1950444.0 (lanl/friendlyNets), a genome-scale metabolic model of Bacteroidales bacterium UBA2295. It holds 15 reactions and 2 genes.
The model file names no subsystems; reactions are grouped by the subsystem or pathway that their identifiers have in BiGG, VMH, KEGG or MetaCyc, so a group may be only a fragment of its pathway.

- Cob(I)yrinate diamide + ATP + H+ → Triphosphate + Adenosyl cobyrinate diamide in the cytosol. ATP:cob(I)yrinic acid-a,c-diamide Cobeta-adenosyltransferase (EC 2.5.1.17), encoded by MDA3821715.1.
- tRNA-Glu + ATP + L-Glutamate → L-Glutamyl-tRNA-Glu + PPi + AMP + H+ in the cytosol. L-Glutamate:tRNA(Glu) ligase (AMP-forming) (EC 6.1.1.17, 6.1.1.24), encoded by MDA3822077.1.
- Cobinamide + ATP + H+ → Adenosyl cobinamide + Triphosphate in the cytosol. ATP:cobinamide Cobeta-adenosyltransferase (EC 2.5.1.17), encoded by MDA3821715.1.
- ATP + Adenosyl cobinamide → Adenosyl cobinamide phosphate + ADP + H+ in the cytosol. Adenosyl cobinamide kinase (EC 2.7.1.156), no gene assigned.
- GTP + Adenosyl cobinamide phosphate → Adenosylcobinamide-GDP + PPi + H+ in the cytosol. Adenosyl cobinamide phosphate guanyltransferase (EC 2.7.7.62), no gene assigned.
- alpha-Ribazole + Adenosylcobinamide-GDP → H+ + GMP + Calomide in the cytosol. Adenosylcobalamin 5'-phosphate synthase (EC 2.7.8.26), no gene assigned.
- ATP + Cbl → Calomide + Triphosphate in the cytosol. ATP:cob(I)alamin Co-beta-adenosyltransferase (EC 2.5.1.17), encoded by MDA3821715.1.
- 2 5-Aminolevulinate → 2 H2O + H+ + Porphobilinogen in the cytosol. 5-aminolevulinate hydro-lyase (adding 5-aminolevulinate and cyclizing; porphobilinogen-forming) (EC 4.2.1.24), no gene assigned.
- 4 Porphobilinogen + H2O → Hydroxymethylbilane + 4 NH3 in the cytosol. porphobilinogen:(4-[2-carboxyethyl]-3-[carboxymethyl]pyrrol-2-yl)methyltransferase (hydrolysing) (EC 2.5.1.61, 4.3.1.8), no gene assigned.
- Hydroxymethylbilane → UroporphyrinogenIII + H2O in the cytosol. Hydroxymethylbilane hydro-lyase(cyclizing) (EC 4.2.1.75), no gene assigned.
- 2 S-Adenosyl-L-methionine + UroporphyrinogenIII → 2 S-Adenosyl-homocysteine + H+ + Precorrin 2 in the cytosol. S-Adenosyl-L-methionine:uroporphyrin-III C-methyltransferase (EC 2.1.1.107), no gene assigned.
- Precorrin 2 + NAD → Sirohydrochlorin + NADH + 2 H+ in the cytosol. S-Adenosyl-L-methionine:uroporphyrin-III C-methyltransferase (EC 1.3.1.76), no gene assigned.
- Sirohydrochlorin + Fe2+ → 2 H+ + Siroheme in the cytosol. S-Adenosyl-L-methionine:uroporphyrin-III C-methyltransferase (EC 4.99.1.4), no gene assigned.
- Nicotinate ribonucleotide + Dimethylbenzimidazole → H+ + Niacin + alpha-Ribazole 5'-phosphate in the cytosol. Nicotinate-nucleotide:dimethylbenzimidazole phospho-D-ribosyltransferase (EC 2.4.2.21), no gene assigned.
- alpha-Ribazole 5'-phosphate + H2O → alpha-Ribazole + Phosphate in the cytosol. alpha-ribazole 5-phosphate phosphatase (EC 3.1.3.73), no gene assigned.

Genes: MDA3821715.1, MDA3822077.1